One subsystem of EMBL GEMs Pseudomonas putida KT2440, a genome-scale metabolic model of Pseudomonas putida KT2440: 24 reactions and 5 genes.
The model file names no subsystems; reactions are grouped by the subsystem or pathway that their identifiers have in BiGG, VMH, KEGG or MetaCyc, so a group may be only a fragment of its pathway.

1. 3 Hydroxyacyl ACPCoA Transacylase
   (R)-3-Hydroxydecanoyl-[acyl-carrier protein] + CoA <=> Acyl carrier protein + (R)-Hydroxydecanoyl-CoA  (cytosol)
   Genes: NP_743567.1

2. 3 Hydroxyacyl ACPCoA Transacylase
   (R)-3-Hydroxydodecanoyl-[acyl-carrier protein] + CoA <=> Acyl carrier protein + (R)-3-Hydroxydodecanoyl-CoA  (cytosol)
   Genes: NP_743567.1

3. 3 Hydroxyacyl ACPCoA Transacylase
   (R)-3-Hydroxytetradecanoyl-[acyl-carrier protein] + CoA <=> Acyl carrier protein + (R)-3-hydroxytetradecanoyl-coa  (cytosol)
   Genes: NP_743567.1

4. 3 Hydroxyacyl ACPCoA Transacylase
   (R)-3-Hydroxyhexanoyl-[acyl-carrier protein] + CoA <=> Acyl carrier protein + (R)-Hydroxyhexanoyl-CoA  (cytosol)
   Genes: NP_743567.1

5. 3 Hydroxyacyl ACPCoA Transacylase
   (R)-3-Hydroxyoctanoyl-[acyl-carrier protein] + CoA <=> Acyl carrier protein + (R)-Hydroxyoctanoyl-CoA  (cytosol)
   Genes: NP_743567.1

6. PHAPC80
   (R)-Hydroxyoctanoyl-CoA + Medium-chain length Polyhydroxyalkanoate growing. => CoA + C8:0-Medium-chain length Polyhydroxyalkanoate.  (cytosol)
   Genes: NP_747105.1 or NP_747107.1

7. DPHAPC80
   CoA + C8:0-Medium-chain length Polyhydroxyalkanoate. => (R)-Hydroxyoctanoyl-CoA + Medium-chain length Polyhydroxyalkanoate growing.  (cytosol)
   Genes: NP_747106.1

8. 3R  3 Hydroxyacyl CoANADP oxidoreductase, EC 1.1.1.36
   3-Oxooctanoyl-CoA + H+ + NADPH <=> NADP+ + (R)-Hydroxyoctanoyl-CoA  (cytosol)
   Genes: NP_744068.1

9. PHAPC100
   (R)-Hydroxydecanoyl-CoA + Medium-chain length Polyhydroxyalkanoate growing. => CoA + C10:0-Medium-chain length Polyhydroxyalkanoate.  (cytosol)
   Genes: NP_747105.1 or NP_747107.1

10. DPHAPC100
   CoA + C10:0-Medium-chain length Polyhydroxyalkanoate. => (R)-Hydroxydecanoyl-CoA + Medium-chain length Polyhydroxyalkanoate growing.  (cytosol)
   Genes: NP_747106.1

11. 3R  3 Hydroxyacyl CoANADP oxidoreductase, EC 1.1.1.36
   3-Oxodecanoyl-CoA + H+ + NADPH <=> NADP+ + (R)-Hydroxydecanoyl-CoA  (cytosol)
   Genes: NP_744068.1

12. PHAPC120
   (R)-3-Hydroxydodecanoyl-CoA + Medium-chain length Polyhydroxyalkanoate growing. => CoA + C12:0-Medium-chain length Polyhydroxyalkanoate.  (cytosol)
   Genes: NP_747105.1 or NP_747107.1

13. DPHAPC120
   CoA + C12:0-Medium-chain length Polyhydroxyalkanoate. => (R)-3-Hydroxydodecanoyl-CoA + Medium-chain length Polyhydroxyalkanoate growing.  (cytosol)
   Genes: NP_747106.1

14. R  Hydroxyacyl CoANADP oxidoreductase
   3-Oxododecanoyl-CoA + H+ + NADPH <=> NADP+ + (R)-3-Hydroxydodecanoyl-CoA  (cytosol)
   Genes: NP_744068.1

15. PHAPC121
   (R)-Hydroxydodecanoyl-5-en-CoA + Medium-chain length Polyhydroxyalkanoate growing. => CoA + C12:1-Medium-chain length Polyhydroxyalkanoate.  (cytosol)
   Genes: NP_747105.1 or NP_747107.1

16. DPHAPC121
   CoA + C12:1-Medium-chain length Polyhydroxyalkanoate. => (R)-Hydroxydodecanoyl-5-en-CoA + Medium-chain length Polyhydroxyalkanoate growing.  (cytosol)
   Genes: NP_747106.1

17. PHAPC140
   (R)-3-hydroxytetradecanoyl-coa + Medium-chain length Polyhydroxyalkanoate growing. => CoA + C14:0-Medium-chain length Polyhydroxyalkanoate.  (cytosol)
   Genes: NP_747105.1 or NP_747107.1

18. DPHAPC140
   CoA + C14:0-Medium-chain length Polyhydroxyalkanoate. => (R)-3-hydroxytetradecanoyl-coa + Medium-chain length Polyhydroxyalkanoate growing.  (cytosol)
   Genes: NP_747106.1

19. 3R  3 Hydroxyacyl CoANADP oxidoreductase, EC 1.1.1.36
   3-Oxotetradecanoyl-CoA + H+ + NADPH <=> NADP+ + (R)-3-hydroxytetradecanoyl-coa  (cytosol)
   Genes: NP_744068.1

20. PHAPC141
   (R)-3-hydroxy-cis-myristol-7-eoyl-CoA + Medium-chain length Polyhydroxyalkanoate growing. => CoA + C14:1-Medium-chain length Polyhydroxyalkanoate.  (cytosol)
   Genes: NP_747105.1 or NP_747107.1

21. DPHAPC141
   CoA + C14:1-Medium-chain length Polyhydroxyalkanoate. => (R)-3-hydroxy-cis-myristol-7-eoyl-CoA + Medium-chain length Polyhydroxyalkanoate growing.  (cytosol)
   Genes: NP_747106.1

22. PHAPC60
   (R)-Hydroxyhexanoyl-CoA + Medium-chain length Polyhydroxyalkanoate growing. => CoA + C6:0-Medium-chain length Polyhydroxyalkanoate  (cytosol)
   Genes: NP_747105.1 or NP_747107.1

23. DPHAPC60
   CoA + C6:0-Medium-chain length Polyhydroxyalkanoate => (R)-Hydroxyhexanoyl-CoA + Medium-chain length Polyhydroxyalkanoate growing.  (cytosol)
   Genes: NP_747106.1

24. 3R  3 Hydroxyacyl CoANADP oxidoreductase, EC 1.1.1.36
   3-Oxohexanoyl-CoA + H+ + NADPH <=> NADP+ + (R)-Hydroxyhexanoyl-CoA  (cytosol)
   Genes: NP_744068.1

Subsystem: PHAs Metabolism